Cardiolipin Biosynthesis CL(18:1(11Z)/18:2(9Z,12Z)/20:0/20:0) (SMP0085111, PW086129)

Organism: Caenorhabditis elegans
Category: Metabolic

Summary
Cardiolipin (CL) is an important component of the inner mitochondrial membrane where it constitutes about 20% of the total lipid composition. It is essential for the optimal function of numerous enzymes that are involved in mitochondrial energy metabolism (Wikipedia). Cardiolipin biosynthesis occurs mainly in the mitochondria, but there also exists an alternative synthesis route for CDP-diacylglycerol that takes place in the endoplasmic reticulum. This second route may supplement this pathway. All membrane-localized enzymes are coloured dark green in the image. First, dihydroxyacetone phosphate (or glycerone phosphate) from glycolysis is used by the cytosolic enzyme glycerol-3-phosphate dehydrogenase [NAD(+)] to synthesize sn-glycerol 3-phosphate. Second, the mitochondrial outer membrane enzyme glycerol-3-phosphate acyltransferase esterifies an acyl-group to the sn-1 position of sn-glycerol 3-phosphate to form 1-acyl-sn-glycerol 3-phosphate (lysophosphatidic acid or LPA). Third, the enzyme 1-acyl-sn-glycerol-3-phosphate acyltransferase converts LPA into phosphatidic acid (PA or 1,2-diacyl-sn-glycerol 3-phosphate) by esterifying an acyl-group to the sn-2 position of the glycerol backbone. PA is then transferred to the inner mitochondrial membrane to continue cardiolipin synthesis. Fourth, magnesium-dependent phosphatidate cytidylyltransferase catalyzes the conversion of PA into CDP-diacylglycerol. Fifth, CDP-diacylglycerol--glycerol-3-phosphate 3-phosphatidyltransferase synthesizes phosphatidylglycerophosphate (PGP). Sixth, phosphatidylglycerophosphatase and protein-tyrosine phosphatase dephosphorylates PGP to form phosphatidylglycerol (PG). Last, cardiolipin synthase catalyzes the synthesis of cardiolipin by transferring a phosphatidyl group from a second CDP-diacylglycerol to PG.

Reactions
1. NADH + Dihydroxyacetone phosphate + Hydrogen Ion => NAD + Glycerol 3-phosphate; catalyst: Glycerol-3-phosphate dehydrogenase [NAD(+)], cytoplasmic (gpdh-2)
2. Glycerol 3-phosphate + cis-Vaccenoyl-CoA => Coenzyme A + LPA(18:1(11Z)/0:0); catalyst: Probable glycerol-3-phosphate acyltransferase, mitochondrial (acl-6)
3. Linoleoyl-CoA + LPA(18:1(11Z)/0:0) => Coenzyme A + PA(18:1(11Z)/18:2(9Z,12Z)); catalyst: Putative 1-acyl-sn-glycerol-3-phosphate acyltransferase acl-1 (acl-1)
4. Transport: PA(18:1(11Z)/18:2(9Z,12Z)) [Mitochondrial Outer Membrane] => PA(18:1(11Z)/18:2(9Z,12Z)) [Mitochondrial Inner Membrane]
5. PA(18:1(11Z)/18:2(9Z,12Z)) + Cytidine triphosphate => CDP-DG(18:1(11Z)/18:2(9Z,12Z)) + Pyrophosphate; catalyst: Phosphatidate cytidylyltransferase (cdgs-1); EC 2.7.7.41
6. CDP-DG(18:1(11Z)/18:2(9Z,12Z)) + Glycerol 3-phosphate => Cytidine monophosphate + PGP(18:1(11Z)/18:2(9Z,12Z)); catalyst: CDP-diacylglycerol--glycerol-3-phosphate 3-phosphatidyltransferase (pgs-1); EC 2.7.8.5
7. PGP(18:1(11Z)/18:2(9Z,12Z)) + Water => PG(18:1(11Z)/18:2(9Z,12Z)) + Phosphate; catalyst: Uncharacterized protein (F13D11.3)
8. CDP-DG(20:0/20:0) + PG(18:1(11Z)/18:2(9Z,12Z)) => Cytidine monophosphate + CL(18:1(11Z)/18:2(9Z,12Z)/20:0/20:0); catalyst: Probable cardiolipin synthase (CMP-forming) (crls-1)

Linked pathways
Glycolysis via Dihydroxyacetone phosphate

Proteins
Probable glycerol-3-phosphate dehydrogenase 2 (gpdh-2, P34517); Probable cardiolipin synthase (CMP-forming) (crls-1, O01916); Uncharacterized protein (F13D11.3, Q19388); CDP-diacylglycerol--glycerol-3-phosphate 3-phosphatidyltransferase (pgs-1, Q9BL79); Phosphatidate cytidylyltransferase (cdgs-1, P53439); Putative 1-acyl-sn-glycerol-3-phosphate acyltransferase acl-1 (acl-1, Q93841); Probable glycerol-3-phosphate acyltransferase, mitochondrial (acl-6, Q22949)

Metabolites
CDP-DG(18:1(11Z)/18:2(9Z,12Z)); CDP-DG(20:0/20:0); CL(18:1(11Z)/18:2(9Z,12Z)/20:0/20:0); Coenzyme A; Cytidine monophosphate; Cytidine triphosphate; Dihydroxyacetone phosphate; Glycerol 3-phosphate; Hydrogen Ion; LPA(18:1(11Z)/0:0); Linoleoyl-CoA; NAD; NADH; PA(18:1(11Z)/18:2(9Z,12Z)); PG(18:1(11Z)/18:2(9Z,12Z)); PGP(18:1(11Z)/18:2(9Z,12Z)); Phosphate; Pyrophosphate; Water; cis-Vaccenoyl-CoA